# Cardiolipin Biosynthesis CL(20:4(5Z,8Z,11Z,14Z)/18:2(9Z,11Z)/16:0/18:1(9Z)) (SMP0701681)

Organism: Rattus norvegicus
Category: Metabolite Pathway / Metabolic
Propagated by homology from SMP02417

## Summary
Cardiolipin (CL) is an important component of the inner mitochondrial membrane where it constitutes about 20% of the total lipid composition. It is essential for the optimal function of numerous enzymes that are involved in mitochondrial energy metabolism (Wikipedia). Cardiolipin biosynthesis occurs mainly in the mitochondria, but there also exists an alternative synthesis route for CDP-diacylglycerol that takes place in the endoplasmic reticulum. This second route may supplement this pathway. All membrane-localized enzymes are coloured dark green in the image. First, dihydroxyacetone phosphate (or glycerone phosphate) from glycolysis is used by the cytosolic enzyme glycerol-3-phosphate dehydrogenase [NAD(+)] to synthesize sn-glycerol 3-phosphate. Second, the mitochondrial outer membrane enzyme glycerol-3-phosphate acyltransferase esterifies an acyl-group to the sn-1 position of sn-glycerol 3-phosphate to form 1-acyl-sn-glycerol 3-phosphate (lysophosphatidic acid or LPA). Third, the enzyme 1-acyl-sn-glycerol-3-phosphate acyltransferase converts LPA into phosphatidic acid (PA or 1,2-diacyl-sn-glycerol 3-phosphate) by esterifying an acyl-group to the sn-2 position of the glycerol backbone. PA is then transferred to the inner mitochondrial membrane to continue cardiolipin synthesis. Fourth, magnesium-dependent phosphatidate cytidylyltransferase catalyzes the conversion of PA into CDP-diacylglycerol. Fifth, CDP-diacylglycerol--glycerol-3-phosphate 3-phosphatidyltransferase synthesizes phosphatidylglycerophosphate (PGP). Sixth, phosphatidylglycerophosphatase and protein-tyrosine phosphatase dephosphorylates PGP to form phosphatidylglycerol (PG). Last, cardiolipin synthase catalyzes the synthesis of cardiolipin by transferring a phosphatidyl group from a second CDP-diacylglycerol to PG. It requires a divalent metal cation cofactor.

## References
PMID 15057822, PMID 22673903, PMID 15489334, PMID 15632090